C_beijerinckii_791 (DriesClose/Validation-PaRMMoSaHN): tunicamycin biosynthesis
Organism: an organism or community that the file does not name
30 reactions and 4 genes.

- H2O + NAD -> 2 H+ + AMP + Nicotinamide ribonucleotide in the cytosol. NAD+ phosphohydrolase (EC 3.6.1.9, 3.6.1.19), encoded by HFBJIN_00500 or HFBJIN_02760 or HFBJIN_03550.
- H2O + Nicotinamide ribonucleotide -> Phosphate + N-Ribosylnicotinamide in the cytosol. Nicotinamide ribonucleotide phosphohydrolase (EC 3.1.3.5), encoded by HFBJIN_05475.
- H2O + FAD -> 2 H+ + AMP + FMN in the cytosol. FAD nucleotidohydrolase (EC 3.6.1.9, 3.6.1.19), encoded by HFBJIN_00500 or HFBJIN_02760 or HFBJIN_03550.
- H2O + AMP -> Phosphate + Adenosine in the cytosol. Adenosine 5'-monophosphate phosphohydrolase (EC 3.1.3.5), encoded by HFBJIN_05475.
- H2O + UDP-glucose -> 2 H+ + UMP + Glucose-1-phosphate in the cytosol. UDP-glucose glucophosphohydrolase (EC 3.6.1.9, 3.6.1.19), encoded by HFBJIN_00500 or HFBJIN_02760 or HFBJIN_03550.
- H2O + UMP -> Phosphate + Uridine in the cytosol. Uridine 5'-monophosphate phosphohydrolase (EC 3.1.3.5), encoded by HFBJIN_05475.
- H2O + GTP -> PPi + 2 H+ + GMP in the cytosol. GTP diphosphohydrolase (diphosphate-forming) (EC 3.6.1.9, 3.6.1.19), encoded by HFBJIN_00500 or HFBJIN_02760 or HFBJIN_03550.
- H2O + GMP -> Phosphate + Guanosine in the cytosol. Guanosine 5'-monophosphate phosphohydrolase (EC 3.1.3.5), encoded by HFBJIN_05475.
- H2O + 3-phosphoadenylylsulfate -> 2 H+ + Adenosine 3-5-bisphosphate + Sulfate in the cytosol. 3'-phosphoadenylyl-sulfate sulfohydrolase (EC 3.6.1.9, 3.6.1.19), encoded by HFBJIN_00500 or HFBJIN_02760 or HFBJIN_03550.
- H2O + CMP -> Phosphate + Cytidine in the cytosol. Cytidine-5'-monophosphate phosphohydrolase (EC 3.1.3.5), encoded by HFBJIN_05475.
- H2O + UTP -> PPi + 2 H+ + UMP in the cytosol. Uridine triphosphate pyrophosphohydrolase (EC 3.6.1.9, 3.6.1.19), encoded by HFBJIN_00500 or HFBJIN_02760 or HFBJIN_03550.
- H2O + ITP -> PPi + 2 H+ + IMP in the cytosol. Inosine 5'-triphosphate pyrophosphohydrolase (EC 3.6.1.9, 3.6.1.19), encoded by HFBJIN_00500 or HFBJIN_02760 or HFBJIN_03550.
- H2O + IMP -> Phosphate + Inosine in the cytosol. Inosine 5'-monophosphate phosphohydrolase (EC 3.1.3.5), encoded by HFBJIN_05475.
- H2O + dTMP -> Phosphate + Thymidine in the cytosol. Thymidylate 5'-phosphohydrolase (EC 3.1.3.5), encoded by HFBJIN_05475.
- H2O + dCMP -> Phosphate + Deoxycytidine in the cytosol. 2'-Deoxycytidine 5'-monophosphate phosphohydrolase (EC 3.1.3.5), encoded by HFBJIN_05475.
- H2O + dGTP -> PPi + 2 H+ + dGMP in the cytosol. 2'-Deoxyguanosine 5'-triphosphate diphosphohydrolase (EC 3.6.1.9, 3.6.1.19), encoded by HFBJIN_00500 or HFBJIN_02760 or HFBJIN_03550.
- H2O + dGMP -> Phosphate + Deoxyguanosine in the cytosol. 2'-Deoxyguanosine 5'-monophosphate phosphohydrolase (EC 3.1.3.5), encoded by HFBJIN_05475.
- H2O + dAMP -> Phosphate + Deoxyadenosine in the cytosol. 2'-Deoxyadenosine 5'-monophosphate phosphohydrolase (EC 3.1.3.5), encoded by HFBJIN_05475.
- H2O + dUTP -> PPi + 2 H+ + dUMP in the cytosol. dUTP nucleotidohydrolase (EC 3.6.1.9, 3.6.1.19), encoded by HFBJIN_00500 or HFBJIN_02760 or HFBJIN_03550.
- H2O + dUMP -> Phosphate + Deoxyuridine in the cytosol. 2'-Deoxyuridine 5'-monophosphate phosphohydrolase (EC 3.1.3.5), encoded by HFBJIN_05475.
- H2O + XTP -> PPi + 2 H+ + XMP in the cytosol. XTP pyrophosphohydrolase (EC 3.6.1.9, 3.6.1.19), encoded by HFBJIN_00500 or HFBJIN_02760 or HFBJIN_03550.
- H2O + XMP -> Phosphate + Xanthosine in the cytosol. Xanthosine 5'-phosphate phosphohydrolase (EC 3.1.3.5), encoded by HFBJIN_05475.
- H2O + Deamido-NAD -> 2 H+ + AMP + Nicotinate ribonucleotide in the cytosol. Deamino-NAD+ nucleotidohydrolase (EC 3.6.1.9, 3.6.1.19), encoded by HFBJIN_00500 or HFBJIN_02760 or HFBJIN_03550.
- H2O + Nicotinate ribonucleotide -> Phosphate + Nicotinate D-ribonucleoside in the cytosol. Nicotinate D-ribonucleotide phosphohydrolase (EC 3.1.3.5), encoded by HFBJIN_05475.
- H2O + Dephospho-CoA -> 2 H+ + AMP + Phosphopantetheine in the cytosol. Dephospho-CoA nucleotidohydrolase (EC 3.6.1.9, 3.6.1.19), encoded by HFBJIN_00500 or HFBJIN_02760 or HFBJIN_03550.
- H2O + dITP -> PPi + 2 H+ + dIMP in the cytosol. 2'-Deoxyinosine-5'-triphosphate pyrophosphohydrolase (EC 3.6.1.9, 3.6.1.19), encoded by HFBJIN_00500 or HFBJIN_02760 or HFBJIN_03550.
- H2O + dIMP -> Phosphate + Deoxyinosine in the cytosol. 5'-nucleotidase (dIMP) (EC 3.1.3.5), encoded by HFBJIN_05475.
- H2O + 5'-Ribonucleotide -> Phosphate + H+ + Ribonucleoside in the cytosol. 5'-ribonucleotide phosphohydrolase (EC 3.1.3.5), encoded by HFBJIN_05475.
- H2O + Dinucleotide -> 2 Mononucleotide in the cytosol. Dinucleotide nucleotidohydrolase (EC 3.6.1.9, 3.6.1.19), encoded by HFBJIN_00500 or HFBJIN_02760 or HFBJIN_03550.
- H2O + 6-Thioinosine-5'-triphosphate -> PPi + H+ + 6-Thioinosine 5'-monophosphate in the cytosol. inosine triphosphate pyrophosphatase (EC 3.6.1.9, 3.6.1.19), encoded by HFBJIN_00500 or HFBJIN_02760 or HFBJIN_03550.